A KEGG organism pathway
Organism: Bacillus sp. 275 (Prokaryotes > Bacteria > Bacilli > Bacillus)
Derived from the reference map by orthology, which does not show that the pathway is active here.

## Interactions and regulation (reference wiring, genes placed by orthology)
- Key: -> activation, -| inhibition, => induced expression, =| repressed expression, --- binding, -+- dissociation, ..> indirect effect, -/- lost interaction, ... state change.
- Orthophosphate is linked to BZ167_15915 [phoR] (relation type not given)
- BZ167_15915 [phoR] -> BZ167_15910 [phoB1] (phosphorylation)
- BZ167_15910 [phoB1] => BZ167_04785 [ALP]; BZ167_08260 [phoD]
- BZ167_13825 [cssS] -> BZ167_13830 [cssR] (phosphorylation)
- BZ167_13830 [cssR] => BZ167_02995 [degP]/BZ167_13840 [degP]
- Oxygen is linked to BZ167_18490 [resE] (relation type not given)
- BZ167_18490 [resE] -> BZ167_18485 [resD] (phosphorylation)
- BZ167_10120 [vicK] -> BZ167_10115 [vicR] (phosphorylation)
- BZ167_10115 [vicR] => BZ167_09980 [sacB]
- Bacitracin is linked to BZ167_15295 [bceS] (relation type not given)
- BZ167_15295 [bceS] -> BZ167_15290 [bceR] (phosphorylation)
- BZ167_15290 [bceR] => BZ167_15300 [bceA]; BZ167_15305 [bceB]
- BZ167_10505 [yxdK] -> BZ167_10500 [yxdJ] (phosphorylation)
- BZ167_10500 [yxdJ] => BZ167_10510 [yxdL]; BZ167_10515 [yxdM]
- BZ167_13385 [nisK] -> BZ167_13380 [nisR] (phosphorylation)
- BZ167_13380 [nisR] => BZ167_06355 [nisP]; BZ167_13385 [nisK]; BZ167_13380 [nisR]; BZ167_13365 [nisF]; BZ167_06385 [nisE]/BZ167_13370 [nisE]; BZ167_13375 [nisG]

## Genes
- BZ167_15915: PAS domain-containing sensor histidine kinase [K07636; EC 2.7.13.3]
- BZ167_15910: DNA-binding response regulator [K07658]
- BZ167_04785: alkaline phosphatase [K01077; EC 3.1.3.1]
- BZ167_08260: alkaline phosphatase [K01113; EC 3.1.3.1]
- [EC:3.1.3.1]
- BZ167_17455: phosphate-binding protein [K02040]
- BZ167_13825: sensor histidine kinase [K07650; EC 2.7.13.3]
- BZ167_13830: DNA-binding response regulator [K07770]
- BZ167_02995: serine protease [K04771; EC 3.4.21.107]
- BZ167_13840: serine protease [K04771; EC 3.4.21.107]
- BZ167_12555: flagellin [K02406]
- BZ167_01170: RNA polymerase subunit sigma [K02405]
- BZ167_02640: flagellar motor protein MotA [K02556]
- BZ167_15535: motility protein
- BZ167_18490: PAS domain-containing sensor histidine kinase [K07651; EC 2.7.13.3]
- BZ167_18485: DNA-binding response regulator [K07775]
- BZ167_01970: heme
- BZ167_10120: cell wall metabolism sensor histidine kinase WalK [K07652; EC 2.7.13.3]
- BZ167_10115: DNA-binding response regulator [K07668]
- BZ167_09980: glycoside hydrolase 68 family protein [K00692; EC 2.4.1.10]
- BZ167_09745: chromosomal replication initiator protein DnaA [K02313]
- BZ167_15295: histidine kinase [K11629; EC 2.7.13.3]
- BZ167_15290: DNA-binding response regulator [K11630]
- BZ167_15300: bacitracin ABC transporter ATP-binding protein [K11631]
- BZ167_15305: bacitracin ABC transporter permease [K11632]
- BZ167_10980: D-alanine--poly(phosphoribitol) ligase [K03367; EC 6.1.1.13]
- BZ167_10975: D-alanyl-lipoteichoic acid biosynthesis protein DltB [K03739]
- BZ167_10970: D-alanine--poly(phosphoribitol) ligase subunit 2 [K14188; EC 6.1.1.13]
- BZ167_10965: D-alanyl-lipoteichoic acid biosynthesis protein DltD [K03740]
- BZ167_05415: phosphatidylglycerol lysyltransferase [K14205; EC 2.3.2.3]
- BZ167_10505: sensor histidine kinase [K11633; EC 2.7.13.3]
- BZ167_10500: DNA-binding response regulator [K11634]
- BZ167_10510: bacitracin ABC transporter ATP-binding protein [K11635]
- BZ167_10515: peptide ABC transporter permease [K11636]
- BZ167_19320: peptidase M15 [K07260; EC 3.4.17.14]
- BZ167_13385: two-component sensor histidine kinase [K20487; EC 2.7.13.3]
- BZ167_13380: DNA-binding response regulator [K20488]
- BZ167_06355: hypothetical protein [K20486; EC 3.4.21.-]
- BZ167_13365: lantibiotic ABC transporter ATP-binding protein [K20490]
- BZ167_06385: hypothetical protein [K20491]
- BZ167_13370: lantibiotic protection ABC transporter permease [K20491]
- BZ167_13375: lantibiotic protection ABC transporter permease [K20492]
- BZ167_02470: PAS domain-containing sensor histidine kinase [K02491; EC 2.7.13.3]
- BZ167_14635: sensor histidine kinase [K07697; EC 2.7.13.3]
- BZ167_14630: kinase [K06347]
- BZ167_02230: PAS domain-containing sensor histidine kinase [K07698; EC 2.7.13.3]

Name of this pathway: Two-component system - Bacillus sp. 275
KEGG pathway bazs02020
Class: Environmental Information Processing > Signal transduction
